AGORA2 Bifidobacterium animalis subsp lactis BLC1, a genome-scale metabolic model of Bifidobacterium animalis subsp lactis BLC1: subsystems with one or two reactions

- anthranilate + ATP <=> N-Adenylylanthranilate + Diphosphate in the cytosol. ATP:anthranilate N-adenylyltransferase, encoded by BLC1_RS00955 or WP_004218497.1.
Subsystem: Aminobenzoate degradation

- cis-beta-D-Glucosyl-2-hydroxycinnamate + H2O => cis-2-coumarate + D-glucose + H+ in the cytosol. Beta-D-Glucosyl-2-Coumarinate Glucohydrolase (EC 3.2.1.21), encoded by BLC1_RS00760.
Subsystem: Stilbene, coumarine and lignin synthesis

- Biuret + H2O <=> Allophanate + Ammonium in the cytosol. biuret amidohydrolase, encoded by BLC1_RS03815 or WP_004218243.1 or BLC1_RS06570 or BLC1_RS02510 or WP_004268808.1 or WP_004218014.1.
- Biuret + H2O + H+ <=> CO2 + Ammonium + Urea in the cytosol. Biuret amidohydrolase, encoded by WP_004218243.1 or BLC1_RS03815 or WP_004218014.1 or WP_004268808.1 or BLC1_RS02510 or BLC1_RS06570.
Subsystem: Atrazine degradation

- Cyanoglucoside + H2O <=> Cyanohydrin + D-glucose in the cytosol. Cyanoglycoside glucohydrolase, encoded by BLC1_RS00760.
- (Z)-Phenylacetaldehyde oxime <=> Benzyl cyanide + H2O in the cytosol. (Z)-phenylacetaldehyde-oxime hydro-lyase, encoded by BLC1_RS02905 or WP_004218834.1.
Subsystem: Cyanoamino acid metabolism

- 2-Carboxy-2,5-dihydro-5-oxofuran-2-acetate + H+ => 5-Oxo-4,5-dihydrofuran-2-acetate + CO2 in the cytosol. 4-carboxymuconolactone decarboxylase (EC 4.1.1.44), encoded by BLC1_RS00565 or BLC1_RS04265 or BLC1_RS00570.
Subsystem: Benzoate degradation

- 4-Methylmuconolactone <=> 3-Methylmuconolactone in the cytosol. 4-Carboxymethyl-4-methylbut-2-en-1,4-olide methylmutase, encoded by WP_004218839.1.
Subsystem: Toluene degradation

- Coproporphyrinogen III + 2 H+ + O2 => 2 CO2 + 2 H2O + Protoporphyrinogen IX in the cytosol. Coproporphyrinogen Oxidase (O2 Required) (EC 1.3.3.3), encoded by BLC1_RS04420.
Subsystem: Heme synthesis

- ATP + Ammonium + Peptide diphthine <=> ADP + H+ + Peptide diphthamide + phosphate in the cytosol. Diphthine:ammonia ligase (ADP-forming), encoded by WP_004217629.1.
Subsystem: Diphthamide synthesis

- 2,5-diketo-D-gluconate + H+ + NADPH => 2-Dehydro-L-gulonate + NADP+ in the cytosol. 2,5-diketo-D-gluconate reductase (EC 1.1.1.346), encoded by WP_004219340.1.
- D-Galactarate => 5-Dehydro-4-deoxy-D-glucarate + H2O in the cytosol. galactarate dehydratase (EC 4.2.1.42), encoded by BLC1_RS06930 or BLC1_RS06825 or WP_004218315.1.
Subsystem: Ascorbate and aldarate metabolism

- Farnesyl diphosphate <=> alpha-Farnesene + Diphosphate in the cytosol. (2E,6E)-farnesyl-diphosphate diphosphate-lyase(alpha-farnesene-forming), encoded by BLC1_RS04625 or WP_004217819.1.
- ATP + (R)-mevalonate => (R)-5-phosphonatomevalonate(3-) + ADP + H+ in the cytosol. Mevalonate Kinase (ATP) Cytosol, encoded by BLC1_RS05830.
Subsystem: Squalene and cholesterol synthesis

- dTTP + D-Glucose 1-phosphate + H+ => dTDP-glucose(2-) + Diphosphate in the cytosol. Glucose-1-Phosphate Thymidylyltransferase (EC 2.7.7.24), encoded by BLC1_RS06815 or WP_004218313.1.
- dTDP-glucose(2-) => dTDP-4-dehydro-6-deoxy-alpha-D-glucose(2-) + H2O in the cytosol. DTDPglucose 4, 6-Dehydratase (EC 4.2.1.46), encoded by BLC1_RS06930 or BLC1_RS06825 or WP_004218315.1.
Subsystem: Nucleotide sugar metabolism

- H2O + Lactulose => D-Fructose + D-Galactose in the cytosol. B-galactosidase (Lactulose), encoded by 1075106.4.48_16.peg or 1075106.4.481_12.peg or 1075106.4.488_16.peg.
Subsystem: Heparan sulfate degradation

- ATP + L-glutamate + tRNA (Glu) => AMP + L-Glutamyl-tRNA(Glu) + Diphosphate in the cytosol. Glutamyl-tRNA synthetase (EC 6.1.1.17), encoded by BLC1_RS01175.
Subsystem: tRNA Charging

- H2O + NAD+ + trans-Citral <=> Geranic acid + 2 H+ + NADH in the cytosol. geranial:NAD+ oxidoreductase, encoded by WP_004218522.1 or BLC1_RS01070.
Subsystem: Geraniol degradation

- GTP + H2O => 7,8-dihydroneopterin 3-triphosphate(4-) + Formate + H+ in the cytosol. GTP Cyclohydrolase I (EC 3.5.4.16), no gene assigned.
Subsystem: Tetrahydrobiopterin metabolism

- gibberellin A1(1-) + H2O => GA2 + D-Galactose in the cytosol. Beta-Galactosidase (EC 3.2.1.23), encoded by BLC1_RS07490 or BLC1_RS01335 or WP_004268781.1 or WP_004268767.1 or WP_004219316.1 or BLC1_RS07505 or BLC1_RS00260 or WP_004268776.1 or BLC1_RS02375 or WP_004268361.1 or BLC1_RS02410.
Subsystem: Glycosphingolipid metabolism

- 3a,7a-Dihydroxy-5b-24-oxocholestanoyl-CoA + CoA => chenodeoxycholoyl coenzyme a + Propanoyl-CoA in the cytosol. Propanoyl Coenzyme A C-Acyltransferase cytosolic, encoded by WP_004218474.1 or WP_004218733.1 or BLC1_RS00860 or BLC1_RS05605.
- NAD+ + 5beta-cholestane-3alpha,7alpha,26-triol <=> H+ + NADH + 3alpha,7alpha-dihydroxy-5beta-cholestan-26-al in the cytosol. Alcohol Dehydrogenase Bile Acid Biosynthesis, encoded by WP_014482678.1 or BLC1_RS01885 or BLC1_RS00620.
Subsystem: Bile acid synthesis

- Protein serine <=> [Protein]-D-serine in the cytosol. [Protein]-L-serine epimerase, encoded by WP_004218555.1 or BLC1_RS06270.
- ATP + Protein histidine => ADP + H+ + Protein N-pros-phosphohistidine in the cytosol. ATP:protein-L-histidine N(pi)-phosphotransferase, encoded by WP_004269103.1 or BLC1_RS04810.
Subsystem: Histone phosphorylation

- cis-2-Methyl-5-isopropylhexa-2,5-dienal + H2O + NAD+ <=> cis-2-Methyl-5-isopropylhexa-2,5-dienoic acid + 2 H+ + NADH in the cytosol. cis-2-Methyl-5-isopropylhexa-2,5-dienal dehydrogenase, encoded by BLC1_RS01070 or WP_004218522.1.
- H2O + NAD+ + trans-2-Methyl-5-isopropylhexa-2,5-dienal <=> 2 H+ + NADH + trans-2-Methyl-5-isopropylhexa-2,5-dienoic acid in the cytosol. trans-2-Methyl-5-isopropylhexa-2,5-dienal dehydrogenase, encoded by BLC1_RS01070 or WP_004218522.1.
Subsystem: Limonene and pinene degradation

- H2O + N-Methyl-2-oxoglutaramate <=> 2-Oxoglutarate + methylammonium in the cytosol. N-Methyl-2-oxoglutaramate methylamidohydrolase, encoded by WP_004218774.1 or WP_004268713.1.
Subsystem: Primary amine metabolism

- GT1b + H2O => N-acetylneuraminate + GD1b in the cytosol. Sialidase, Cytosol (Neu2), encoded by BLC1_RS00755 or WP_004218448.1 or BLC1_RS00230.
Subsystem: O-glycan degradation

- H2O + Diphosphate => H+ + 2 phosphate in the cytosol. Inorganic Diphosphatase (EC 3.6.1.1), encoded by WP_004219140.1 or BLC1_RS07220.
Subsystem: Oxidative phosphorylation

- ATP + Lipoate <=> lipoyl-AMP(1-) + Diphosphate in the cytosol. RE1944 (EC 2.3.1.65), encoded by BLC1_RS06735.
Subsystem: Lipoate metabolism

- L-arginine + Taurine <=> Ornithine + Taurocyamine in the cytosol. L-arginine:taurine amidinotransferase, encoded by BLC1_RS04165 or WP_004217932.1.
Subsystem: Taurine and hypotaurine metabolism

- Hydrogen peroxide + Reduced thioredoxin => 2 H2O + Oxidized thioredoxin in the cytosol. hydrogen peroxide reductase (thioredoxin) (EC 1.11.1.7), encoded by BLC1_RS06780 or WP_004219188.1.
Subsystem: ROS detoxification

- ATP + Dephospho-CoA + H+ <=> Adenine + 2-(5-triphosphoribosyl)-3-dephospho-CoA in the cytosol. triphosphoribosyl-dephospho-CoA synthase, encoded by WP_004218505.1 or BLC1_RS00995.
- H2O + Peptide-L-methionine + Oxidized thioredoxin <=> Peptide-L-methionine (R)-S-oxide + Reduced thioredoxin in the cytosol. Peptide-methionine thioredoxin-disulfide S-oxidoreductase, encoded by BLC1_RS05165 or WP_004217682.1.
Subsystem: Others